Aminobenzoate degradation - Burkholderia pseudomallei HBPUB10134a
KEGG pathway bpsh00627
Organism: Burkholderia pseudomallei HBPUB10134a (Prokaryotes > Bacteria > Betaproteobacteria > Burkholderia)
Derived from the reference map by orthology, which does not show that the pathway is active here.
Class: Metabolism > Xenobiotics biodegradation and metabolism

## Anthranilate degradation, anthranilate => catechol (module M00637, complete in this genome)
1) Anthranilate => Catechol. Anthranilate + Oxygen + NADH + H+ <=> Catechol + Ammonia + CO2 + NAD+ (R00823, EC 1.14.12.1). Catalysed by anthranilate 1,2-dioxygenase large subunit: DR55_5847; anthranilate 1,2-dioxygenase small subunit: DR55_5848; anthranilate 1,2-dioxygenase ferredoxin component: ndoA (DR55_5849); anthranilate 1,2-dioxygenase ferredoxin reductase component: DR55_5850. Alternatively: Anthranilate + Oxygen + NADPH + H+ <=> Catechol + Ammonia + CO2 + NADP+ (R00825, EC 1.14.12.1). Catalysed by anthranilate 1,2-dioxygenase large subunit: DR55_5847; anthranilate 1,2-dioxygenase small subunit: DR55_5848; anthranilate 1,2-dioxygenase ferredoxin component: ndoA; anthranilate 1,2-dioxygenase ferredoxin reductase component: DR55_5850.

## Further reactions
  Anthranilate => Anthraniloyl-CoA. ATP + Anthranilate + CoA <=> AMP + Diphosphate + Anthraniloyl-CoA (R00982, EC 6.2.1.32). Catalysed by 2-aminobenzoate-CoA ligase: DR55_4871.
  Benzoyl phosphate => Benzoate. Benzoyl phosphate + H2O <=> Benzoate + Orthophosphate (R01421, EC 3.6.1.7). Catalysed by acylphosphatase: acyP (DR55_5572).
  4-Hydroxy-3-methoxy-benzaldehyde => Vanillate. 4-Hydroxy-3-methoxy-benzaldehyde + NAD+ + H2O <=> Vanillate + NADH + H+ (R05699, EC 1.2.1.67). Catalysed by vanillin dehydrogenase: DR55_4561.
  4-Hydroxybenzaldehyde => 4-Hydroxybenzoate. 4-Hydroxybenzaldehyde + NAD+ + H2O <=> 4-Hydroxybenzoate + NADH + H+ (R01293, EC 1.2.1.28). Catalysed by benzaldehyde dehydrogenase (NAD): DR55_277.
  4-Hydroxyphenylglyoxylate => 4-Hydroxybenzaldehyde. 4-Hydroxyphenylglyoxylate <=> 4-Hydroxybenzaldehyde + CO2 (R02672, EC 4.1.1.7). Catalysed by benzoylformate decarboxylase: mdlC (DR55_278).
  Links Ferulate and Feruloyl-CoA. Ferulate + CoA + ATP <=> Feruloyl-CoA + Products of ATP breakdown (R05744, EC 6.2.1.34). Catalysed by trans-feruloyl-CoA synthase: DR55_4560.
  alpha-Oxo-benzeneacetic acid => Benzaldehyde. alpha-Oxo-benzeneacetic acid <=> Benzaldehyde + CO2 (R01764, EC 4.1.1.7). Catalysed by benzoylformate decarboxylase: mdlC.
  Benzaldehyde => Benzoate. Benzaldehyde + NAD+ + H2O <=> Benzoate + NADH + H+ (R01419, EC 1.2.1.28). Catalysed by benzaldehyde dehydrogenase (NAD): DR55_277.
  Phenol => 4-Hydroxybenzoate. 4-Hydroxybenzoate <=> Phenol + CO2 (R01238, EC 4.1.1.61). Catalysed by flavin prenyltransferase: DR55_1427.
  Crotonoyl-CoA => (S)-3-Hydroxybutanoyl-CoA. (S)-3-Hydroxybutanoyl-CoA <=> Crotonoyl-CoA + H2O (R03026, EC 4.2.1.17). Catalysed by enoyl-CoA hydratase: DR55_1468.
  Thiobenzamide => Thiobenzamide S-oxide. Thiobenzamide + Oxygen + NADPH + H+ <=> Thiobenzamide S-oxide + NADP+ + H2O (R07836, EC 1.14.13.-). Catalysed by monooxygenase: ethA (DR55_5761).
  Thiobenzamide S-oxide => Thiobenzamide S,S-dioxide. Thiobenzamide S-oxide + NADPH + H+ + Oxygen <=> Thiobenzamide S,S-dioxide + NADP+ + H2O (R07837, EC 1.14.13.-). Catalysed by monooxygenase: ethA.
  Benzamide => Benzoate. Benzamide + H2O <=> Benzoate + Ammonia (R05590, EC 3.5.1.4). Catalysed by amidase: DR55_1214, DR55_3426, DR55_4425, DR55_5419.

## Other genes on the map
  DR55_4562: P-hydroxycinnamoyl CoA hydratase/lyase [K18383; EC 4.1.2.61]

## Modules complete in this genome
  Anthranilate degradation, anthranilate => catechol (M00637)
